One subsystem of AalgeraePRA109 (maureencarey/paradigm), a genome-scale metabolic model of an organism or community that the file does not name: 6 reactions and 1 gene.
The model file names no subsystems; reactions are grouped by the subsystem or pathway that their identifiers have in BiGG, VMH, KEGG or MetaCyc, so a group may be only a fragment of its pathway.

1. Fatty acyl CoA synthase  n C80CoA   lumped reaction, EC 2.3.1.86
   Acetyl-CoA + 9 H+ + 3 Malonyl CoA C24H33N7O19P3S + 6 NADPH → 3 CO2 + 3 CoA + 3 H2O + 6 NADP+ + Octanoyl-CoA (n-C8:0CoA)  (cytoplasm)
   Genes: H311_02634-t26_1-p1

2. Fatty acyl CoA synthase  n C100CoA, EC 2.3.1.86
   3 H+ + Malonyl CoA C24H33N7O19P3S + 2 NADPH + Octanoyl-CoA (n-C8:0CoA) → CO2 + CoA + Decanoyl-CoA (n-C10:0CoA) + H2O + 2 NADP+  (cytoplasm)
   Genes: H311_02634-t26_1-p1

3. Fatty acyl CoA synthase  n C120CoA, EC 2.3.1.86
   Decanoyl-CoA (n-C10:0CoA) + 3 H+ + Malonyl CoA C24H33N7O19P3S + 2 NADPH → CO2 + CoA + Dodecanoyl-CoA (n-C12:0CoA) + H2O + 2 NADP+  (cytoplasm)
   Genes: H311_02634-t26_1-p1

4. Fatty acyl CoA synthase  n C140CoA, EC 2.3.1.86
   Dodecanoyl-CoA (n-C12:0CoA) + 3 H+ + Malonyl CoA C24H33N7O19P3S + 2 NADPH → CO2 + CoA + H2O + 2 NADP+ + Tetradecanoyl-CoA (n-C14:0CoA)  (cytoplasm)
   Genes: H311_02634-t26_1-p1

5. Fatty acyl CoA synthase  n C160CoA, EC 2.3.1.86
   3 H+ + Malonyl CoA C24H33N7O19P3S + 2 NADPH + Tetradecanoyl-CoA (n-C14:0CoA) → CO2 + CoA + H2O + 2 NADP+ + Palmitoyl-CoA (n-C16:0CoA)  (cytoplasm)
   Genes: H311_02634-t26_1-p1

6. Fatty acyl CoA synthase  n C180CoA, EC 2.3.1.86
   3 H+ + Malonyl CoA C24H33N7O19P3S + 2 NADPH + Palmitoyl-CoA (n-C16:0CoA) → CO2 + CoA + H2O + 2 NADP+ + Stearoyl-CoA (n-C18:0CoA)  (cytoplasm)
   Genes: H311_02634-t26_1-p1

Subsystem: Fatty acid elongation